One subsystem of 1290428.3 (emmamglass/PATHGENN), a genome-scale metabolic model of Rickettsia prowazekii str. Breinl: 6 reactions and 7 genes.
The model file names no subsystems; reactions are grouped by the subsystem or pathway that their identifiers have in BiGG, VMH, KEGG or MetaCyc, so a group may be only a fragment of its pathway.
The model names genes by KEGG entries, such as halk:CUU95_12670. These are probably homologs, not this organism's own genes.

1. Udp-N-Acetylmuramoyl-L-Alanyl-D-Glutamyl-L-Lysine:Alanyl-D-Alanine Ligase (Adp-Forming), EC 6.3.2.10
   UDP-N-acetylmuramoyl-L-alanyl-D-glutamyl-L-lysine + ATP + Ala-Ala ⇌ UDP-N-acetylmuramoyl-L-alanyl-D-glutamyl-L-lysyl-D-alanyl-D-alanine + ADP + Phosphate + H+  (cytosol)
   Genes: halk:CUU95_12670 or net:Neut_0908 or rpr:RP596 or hmo:HM1_1592

2. Undecaprenyl-diphosphate phosphohydrolase, EC 3.6.1.27
   Bactoprenyl diphosphate + H2O → Phosphate + 2 H+ + Undecaprenylphosphate  (cytosol)
   Genes: dor:Desor_1601

3. Udpmurac(Oyl-L-Ala-D-Gamma-Glu-L-Lys-D-Ala-D-Ala):Undecaprenyl-Phosphate Phospho-N-Acetylmuramoyl-Pentapeptide-Transferase, EC 2.7.8.13
   UDPMurAc(oyl-L-Ala-D-gamma-Glu-L-Lys-D-Ala-D-Ala) + Undecaprenylphosphate ⇌ MurAc(oyl-L-Ala-D-gamma-Glu-L-Lys-D-Ala-D-Ala)-diphospho- undecaprenol + UMP  (cytosol)
   Genes: rpr:RP595

4. Udp-N-Acetylmuramoyl-L-Alanyl-Gamma-D-Glutamyl-Meso-2,6-Diaminopimeloyl-D-Alanyl-D-Alanine:Undecaprenyl-Phosphate Phospho-N-Acetylmuramoyl-Pentapeptide-Transferase, EC 2.7.8.13
   Undecaprenylphosphate + UDP-N-acetylmuramoyl-L-alanyl-D-glutamyl-6-carboxy-L-lysyl-D-alanyl- D-alanine ⇌ UMP + Undecaprenyl-diphospho-N-acetylmuramoyl-L-alanyl-D-glutamyl-meso-2-6-diaminopimeloyl-D-alanyl-D-alanine  (cytosol)
   Genes: rpr:RP595

5. Udp-N-Acetyl-D-Glucosamine:Undecaprenyl-Diphospho-N-Acetylmuramoyl-L-Alanyl-Gamma-D-Glutamyl-Meso-2,6-Diaminopimeloyl-D-Alanyl-D-Alanine 4-Beta-N-Acetylglucosaminlytransferase, EC 2.4.1.227
   Undecaprenyl-diphospho-N-acetylmuramoyl-L-alanyl-D-glutamyl-meso-2-6-diaminopimeloyl-D-alanyl-D-alanine + UDP-N-acetylglucosamine ⇌ Undecaprenyl-diphospho-N-acetylmuramoyl--N-acetylglucosamine-L-ala-D-glu-meso-2-6-diaminopimeloyl-D-ala-D-ala + UDP  (cytosol)
   Genes: rpr:RP412

6. Udp-N-Acetyl-D-Glucosamine:N-Acetyl-Alpha-D-Muramyl(Oyl-L-Ala-Gamma-D-Glu-L-Lys-D-Ala-D-Ala)-Diphosphoundecaprenol 4-Beta-N-Acetylglucosaminlytransferase, EC 2.4.1.227
   MurAc(oyl-L-Ala-D-gamma-Glu-L-Lys-D-Ala-D-Ala)-diphospho- undecaprenol + UDP-N-acetylglucosamine ⇌ Undecaprenyl-diphospho-N-acetylmuramoyl-(N-acetylglucosamine)-L-alanyl-gamma-D-glutamyl-L-lysyl-D-alanyl-D-alanine + UDP  (cytosol)
   Genes: rpr:RP412

Genes: halk:CUU95_12670, net:Neut_0908, rpr:RP596, hmo:HM1_1592, rpr:RP412, rpr:RP595, dor:Desor_1601

Subsystem: Peptidoglycan biosynthesis